One subsystem of 1896989.0 (lanl/friendlyNets), a genome-scale metabolic model of Clostridium sp. CAG:354_28_25: 6 reactions and 5 genes.
The model file names no subsystems; reactions are grouped by the subsystem or pathway that their identifiers have in BiGG, VMH, KEGG or MetaCyc, so a group may be only a fragment of its pathway.

- Ala-Ala + UDP-N-acetylmuramoyl-L-alanyl-gamma-D-glutamyl-L-lysine + ATP => ADP + Phosphate + H+ + UDPMurAc(oyl-L-Ala-D-gamma-Glu-L-Lys-D-Ala-D-Ala) in the cytosol. UDP-N-acetylmuramoyl-L-alanyl-D-glutamyl-L-lysine:alanyl-D-alanine (EC 6.3.2.10), encoded by OKZ59656.1 or OKZ60080.1.
- Undecaprenylphosphate + UDPMurAc(oyl-L-Ala-D-gamma-Glu-L-Lys-D-Ala-D-Ala) <=> MurAc(oyl-L-Ala-D-gamma-Glu-L-Lys-D-Ala-D-Ala)-diphospho- undecaprenol + UMP in the cytosol. UDPMurAc(oyl-L-Ala-D-gamma-Glu-L-Lys-D-Ala-D-Ala):undecaprenyl-phosphate phospho-N-acetylmuramoyl-pentapeptide-transferase (EC 2.7.8.13), encoded by OKZ60521.1.
- UDP-N-acetylmuramoyl-L-alanyl-D-glutamyl-6-carboxy-L-lysyl-D-alanyl- D-alanine + Undecaprenylphosphate <=> UMP + Undecaprenyl-diphospho-N-acetylmuramoyl-L-alanyl-D-glutamyl-meso-2-6-diaminopimeloyl-D-alanyl-D-alanine in the cytosol. UDP-N-acetylmuramoyl-L-alanyl-gamma-D-glutamyl-meso-2,6-diaminopimeloyl-D-alanyl-D-alanine:undecaprenyl-phosphate phospho-N-acetylmuramoyl-pentapeptide-transferase (EC 2.7.8.13), encoded by OKZ60521.1.
- UDP-N-acetylglucosamine + Undecaprenyl-diphospho-N-acetylmuramoyl-L-alanyl-D-glutamyl-meso-2-6-diaminopimeloyl-D-alanyl-D-alanine <=> UDP + Undecaprenyl-diphospho-N-acetylmuramoyl--N-acetylglucosamine-L-ala-D-glu-meso-2-6-diaminopimeloyl-D-ala-D-ala in the cytosol. UDP-N-acetyl-D-glucosamine:undecaprenyl-diphospho-N-acetylmuramoyl-L-alanyl-gamma-D-glutamyl-meso-2,6-diaminopimeloyl-D-alanyl-D-alanine 4-beta-N-acetylglucosaminlytransferase (EC 2.4.1.227), encoded by OKZ60523.1.
- UDP-N-acetylglucosamine + MurAc(oyl-L-Ala-D-gamma-Glu-L-Lys-D-Ala-D-Ala)-diphospho- undecaprenol <=> Undecaprenyl-diphospho-N-acetylmuramoyl-(N-acetylglucosamine)-L-alanyl-gamma-D-glutamyl-L-lysyl-D-alanyl-D-alanine + UDP in the cytosol. UDP-N-acetyl-D-glucosamine:N-acetyl-alpha-D-muramyl(oyl-L-Ala-gamma-D-Glu-L-Lys-D-Ala-D-Ala)-diphosphoundecaprenol 4-beta-N-acetylglucosaminlytransferase (EC 2.4.1.227), encoded by OKZ60523.1.
- H2O + Bactoprenyl diphosphate => Phosphate + 2 H+ + Undecaprenylphosphate in the cytosol. Undecaprenyl-diphosphate phosphohydrolase (EC 3.6.1.27), encoded by OKZ60102.1.

Genes: OKZ60523.1, OKZ60521.1, OKZ59656.1, OKZ60080.1, OKZ60102.1

Subsystem: Peptidoglycan biosynthesis